Biosynthesis of nucleotide sugars - Crateriforma conspicua
KEGG pathway ccop01250
Organism: Crateriforma conspicua (Prokaryotes > Bacteria > Planctomycetota > Crateriforma)
Projected from a reference pathway through KEGG orthologs, so not all of it need apply to this organism.
Class: Pathway map

[CMP-KDO biosynthesis, ribulose-5P => CMP-KDO (module M00063, complete in this genome)]
1. D-Ribulose 5-phosphate => D-Arabinose 5-phosphate. D-Arabinose 5-phosphate <=> D-Ribulose 5-phosphate (R01530, EC 5.3.1.13). Catalysed by arabinose-5-phosphate isomerase: kpsF (Mal65_10550).
2. D-Arabinose 5-phosphate => 3-Deoxy-D-manno-octulosonate 8-phosphate. 3-Deoxy-D-manno-octulosonate 8-phosphate + Orthophosphate <=> Phosphoenolpyruvate + D-Arabinose 5-phosphate + H2O (R03254, EC 2.5.1.55). Catalysed by 2-dehydro-3-deoxyphosphooctonate aldolase (KDO 8-P synthase): kdsA (Mal65_44960).
3. 3-Deoxy-D-manno-octulosonate 8-phosphate => 3-Deoxy-D-manno-octulosonate. 3-Deoxy-D-manno-octulosonate 8-phosphate + H2O <=> 3-Deoxy-D-manno-octulosonate + Orthophosphate (R03350, EC 3.1.3.45). Catalysed by 3-deoxy-D-manno-octulosonate 8-phosphate phosphatase (KDO 8-P phosphatase): kdsC (Mal65_10560).
4. 3-Deoxy-D-manno-octulosonate => CMP-3-deoxy-D-manno-octulosonate. CTP + 3-Deoxy-D-manno-octulosonate <=> Diphosphate + CMP-3-deoxy-D-manno-octulosonate (R03351, EC 2.7.7.38). Catalysed by 3-deoxy-manno-octulosonate cytidylyltransferase (CMP-KDO synthetase): kpsU (Mal65_46730).

[UDP-Glc biosynthesis, Glc => UDP-Glc (module M00549, complete in this genome)]
1. alpha-D-Glucose => alpha-D-Glucose 6-phosphate. ATP + alpha-D-Glucose <=> ADP + alpha-D-Glucose 6-phosphate (R01786, EC 2.7.1.2). Catalysed by glucokinase: glcK_1 (Mal65_04000), glcK_2 (Mal65_07980), glcK_3 (Mal65_35350), glcK_4 (Mal65_47180).
2. alpha-D-Glucose 6-phosphate => D-Glucose 1-phosphate. D-Glucose 1-phosphate <=> alpha-D-Glucose 6-phosphate (R00959, EC 5.4.2.2). Catalysed by phosphoglucomutase: pgcA (Mal65_30130).
3. D-Glucose 1-phosphate => UDP-glucose. UTP + D-Glucose 1-phosphate <=> Diphosphate + UDP-glucose (R00289, EC 2.7.7.9). Catalysed by UTP--glucose-1-phosphate uridylyltransferase: gtaB (Mal65_07220).

[GDP-Man biosynthesis, Fru-6P => GDP-Man (module M01000, complete in this genome)]
1. D-Fructose 6-phosphate <=> D-Mannose 6-phosphate. D-Mannose 6-phosphate <=> D-Fructose 6-phosphate (R00772, EC 5.3.1.8). Catalysed by mannose-6-phosphate isomerase: gmuF (Mal65_41060).
2. D-Mannose 6-phosphate <=> D-Mannose 1-phosphate (R01818, EC 5.4.2.8). Catalysed by phosphomannomutase: glmM (Mal65_30140).
3. D-Mannose 1-phosphate => GDP-mannose. GTP + D-Mannose 1-phosphate <=> Diphosphate + GDP-mannose (R00885, EC 2.7.7.13). Catalysed by mannose-1-phosphate guanylyltransferase: manC (Mal65_20890).

[UDP-Gal biosynthesis, Gal => UDP-Gal (module M00554, complete in this genome)]
1. alpha-D-Galactose => alpha-D-Galactose 1-phosphate. ATP + alpha-D-Galactose <=> ADP + alpha-D-Galactose 1-phosphate (R01092, EC 2.7.1.6). Catalysed by galactokinase: galK (Mal65_26420).
2. alpha-D-Galactose 1-phosphate => UDP-alpha-D-galactose. UDP-glucose + alpha-D-Galactose 1-phosphate <=> D-Glucose 1-phosphate + UDP-alpha-D-galactose (R00955, EC 2.7.7.12). Catalysed by UDPglucose--hexose-1-phosphate uridylyltransferase: galT (Mal65_01130).

[GDP-L-Fuc biosynthesis, GDP-Man => GDP-L-Fuc (module M01016, complete in this genome)]
1. GDP-mannose => GDP-4-dehydro-6-deoxy-D-mannose. GDP-mannose <=> GDP-4-dehydro-6-deoxy-D-mannose + H2O (R00888, EC 4.2.1.47). Catalysed by GDPmannose 4,6-dehydratase: gmd_1 (Mal65_23120), gmd_2 (Mal65_28350).
2. GDP-4-dehydro-6-deoxy-D-mannose => GDP-L-fucose. GDP-L-fucose + NADP+ <=> GDP-4-dehydro-6-deoxy-D-mannose + NADPH + H+ (R05692, EC 1.1.1.271). Catalysed by GDP-L-fucose synthase: fcl (Mal65_23110).

[UDP-GlcA/GalA biosynthesis, UDP-Glc => UDP-GlcA => UDP-GalA (module M00999, complete in this genome)]
1. UDP-glucose => UDP-glucuronate. UDP-glucose + H2O + 2 NAD+ <=> UDP-glucuronate + 2 NADH + 2 H+ (R00286, EC 1.1.1.22). Catalysed by UDPglucose 6-dehydrogenase: tuaD (Mal65_01090).
2. UDP-glucuronate <=> UDP-D-galacturonate (R01385, EC 5.1.3.6). Catalysed by UDP-glucuronate 4-epimerase: rfbB_1 (Mal65_21780), Mal65_43030.

[CDP-Tyv biosynthesis, Glc-1P => CDP-Par => CDP-Tyv (module M01029, partly present)]
1. D-Glucose 1-phosphate => CDP-glucose. CTP + D-Glucose 1-phosphate <=> Diphosphate + CDP-glucose (R00956, EC 2.7.7.33). Catalysed by glucose-1-phosphate cytidylyltransferase: rfbF (Mal65_03400).
2. CDP-glucose => CDP-4-dehydro-6-deoxy-D-glucose. CDP-glucose <=> CDP-4-dehydro-6-deoxy-D-glucose + H2O (R02426, EC 4.2.1.45). Catalysed by CDP-glucose 4,6-dehydratase: rfbG (Mal65_03410).
3. CDP-4-dehydro-6-deoxy-D-glucose => CDP-4-dehydro-3,6-dideoxy-D-glucose. CDP-4-dehydro-3,6-dideoxy-D-glucose + NAD+ + H2O <=> CDP-4-dehydro-6-deoxy-D-glucose + NADH + H+ (R03391, EC 1.17.1.1). Catalysed by CDP-4-dehydro-6-deoxyglucose reductase, E1: vioA (Mal65_03420). Alternatively: CDP-4-dehydro-3,6-dideoxy-D-glucose + NADP+ + H2O <=> CDP-4-dehydro-6-deoxy-D-glucose + NADPH + H+ (R03392, EC 1.17.1.1). Catalysed by CDP-4-dehydro-6-deoxyglucose reductase, E1: vioA.
4. CDP-4-dehydro-3,6-dideoxy-D-glucose => CDP-3,6-dideoxy-D-glucose. Reaction R04265. No gene is listed for this step.
5. CDP-3,6-dideoxy-D-glucose <=> CDP-3,6-dideoxy-D-mannose (R04266, EC 5.1.3.10). Catalysed by CDP-paratose 2-epimerase: rfbE (Mal65_01080).

[dTDP-L-Rha biosynthesis, Glc-1P => dTDP-L-Rha (module M00793, partly present)]
1. D-Glucose 1-phosphate => dTDP-glucose. dTTP + D-Glucose 1-phosphate <=> Diphosphate + dTDP-glucose (R02328, EC 2.7.7.24). Catalysed by glucose-1-phosphate thymidylyltransferase: rmlA1 (Mal65_23910), rmlA2 (Mal65_51050).
2. dTDP-glucose => dTDP-4-oxo-6-deoxy-D-glucose. dTDP-glucose <=> dTDP-4-oxo-6-deoxy-D-glucose + H2O (R06513, EC 4.2.1.46). Catalysed by dTDP-glucose 4,6-dehydratase: rfbB_2 (Mal65_28810), rffG (Mal65_51030).
3. dTDP-4-oxo-6-deoxy-D-glucose <=> dTDP-4-dehydro-beta-L-rhamnose (R06514, EC 5.1.3.13). Catalysed by dTDP-4-dehydrorhamnose 3,5-epimerase: rfbC (Mal65_03440).
4. dTDP-4-dehydro-beta-L-rhamnose => dTDP-L-rhamnose. Reaction R02777. No gene is listed for this step.

[UDP-GalNAcA biosynthesis, UDP-GlcNAc => UDP-GalNAcA (module M01036, partly present)]
1. UDP-N-acetyl-alpha-D-glucosamine => UDP-N-acetyl-2-amino-2-deoxy-D-glucuronate. UDP-N-acetyl-alpha-D-glucosamine + 2 NAD+ + H2O <=> UDP-N-acetyl-2-amino-2-deoxy-D-glucuronate + 2 NADH + 2 H+ (R00421, EC 1.1.1.136). Catalysed by UDP-N-acetyl-D-glucosamine dehydrogenase: wbpA (Mal65_28190).
2. UDP-N-acetyl-2-amino-2-deoxy-D-glucuronate <=> UDP-N-acetyl-D-galactosaminuronic acid (R08706, EC 5.1.3.45). Catalysed by UDP-N-acetylglucosamine/UDP-N-acetyl-alpha-D-glucosaminouronate 4-epimerase: Mal65_28180.
3. From the substrate of step 1: UDP-N-acetyl-alpha-D-glucosamine <=> UDP-N-acetyl-D-galactosamine (R00418, EC 5.1.3.7). Catalysed by UDP-N-acetylglucosamine/UDP-N-acetyl-alpha-D-glucosaminouronate 4-epimerase: Mal65_28180.
4. UDP-N-acetyl-D-galactosamine => UDP-N-acetyl-D-galactosaminuronic acid. Reaction R06894. No gene is listed for this step.

[UDP-GlcNAc biosynthesis, eukaryotes, Fru-6P => UDP-GlcNAc (module M00892, partly present)]
1. D-Fructose 6-phosphate => D-Glucosamine 6-phosphate. L-Glutamine + D-Fructose 6-phosphate <=> L-Glutamate + D-Glucosamine 6-phosphate (R00768, EC 2.6.1.16). Catalysed by glutamine---fructose-6-phosphate transaminase (isomerizing): glmS (Mal65_07470).
2. D-Glucosamine 6-phosphate => N-Acetyl-D-glucosamine 6-phosphate. Reaction R02058. No gene is listed for this step.
3. N-Acetyl-D-glucosamine 6-phosphate => N-Acetyl-alpha-D-glucosamine 1-phosphate. Reaction R08193. No gene is listed for this step.
4. N-Acetyl-alpha-D-glucosamine 1-phosphate => UDP-N-acetyl-alpha-D-glucosamine. UTP + N-Acetyl-alpha-D-glucosamine 1-phosphate <=> Diphosphate + UDP-N-acetyl-alpha-D-glucosamine (R00416, EC 2.7.7.23). Catalysed by UDP-N-acetylglucosamine/UDP-N-acetylgalactosamine diphosphorylase: Mal65_09200; UDP-N-acetylglucosamine pyrophosphorylase: glmU_2 (Mal65_37090).

[Further reactions]
- UDP-N-acetyl-3-(1-carboxyvinyl)-D-glucosamine => UDP-N-acetylmuramate. UDP-N-acetylmuramate + NAD+ <=> UDP-N-acetyl-3-(1-carboxyvinyl)-D-glucosamine + NADH + H+ (R03191, EC 1.3.1.98). Catalysed by UDP-N-acetylmuramate dehydrogenase: murB (Mal65_34460).
- UDP-N-acetyl-3-(1-carboxyvinyl)-D-glucosamine => UDP-N-acetylmuramate. UDP-N-acetylmuramate + NADP+ <=> UDP-N-acetyl-3-(1-carboxyvinyl)-D-glucosamine + NADPH + H+ (R03192, EC 1.3.1.98). Catalysed by UDP-N-acetylmuramate dehydrogenase: murB.
- UDP-N-acetyl-2-amino-2-deoxy-D-glucuronate => UDP-2-acetamido-2-deoxy-alpha-D-ribo-hex-3-uluronate. UDP-N-acetyl-2-amino-2-deoxy-D-glucuronate + NAD+ <=> UDP-2-acetamido-2-deoxy-alpha-D-ribo-hex-3-uluronate + NADH + H+ (R10140, EC 1.1.1.335). Catalysed by UDP-N-acetyl-2-amino-2-deoxyglucuronate dehydrogenase: gfo_2 (Mal65_22430).
- N-Acetyl-alpha-D-galactosamine 1-phosphate => UDP-N-acetyl-D-galactosamine. UTP + N-Acetyl-alpha-D-galactosamine 1-phosphate <=> Diphosphate + UDP-N-acetyl-D-galactosamine (R10183, EC 2.7.7.83). Catalysed by UDP-N-acetylglucosamine/UDP-N-acetylgalactosamine diphosphorylase: Mal65_09200.
- UDP-glucuronate => UDP-D-xylose. UDP-glucuronate <=> UDP-D-xylose + CO2 (R01384, EC 4.1.1.35). Catalysed by UDP-glucuronate decarboxylase: Mal65_23280.
- UDP-N-acetyl-alpha-D-glucosamine <=> UDP-N-acetyl-D-mannosamine (R00420, EC 5.1.3.14). Catalysed by UDP-N-acetylglucosamine 2-epimerase (non-hydrolysing): wecB (Mal65_39350).
- UDP-glucose <=> UDP-alpha-D-galactose (R00291, EC 5.1.3.2). Catalysed by UDP-glucose 4-epimerase: galE_3 (Mal65_41910).
- D-Glucose 1-phosphate => ADP-glucose. ATP + D-Glucose 1-phosphate <=> Diphosphate + ADP-glucose (R00948, EC 2.7.7.27). Catalysed by glucose-1-phosphate adenylyltransferase: glgC_1 (Mal65_03110), glgC_2 (Mal65_12710).
- alpha-D-Glucose 6-phosphate <=> D-Fructose 6-phosphate (R13199, EC 5.3.1.9). Catalysed by glucose-6-phosphate isomerase: pgi (Mal65_41760).
- D-Fructose => D-Fructose 6-phosphate. ATP + D-Fructose <=> ADP + D-Fructose 6-phosphate (R00760, EC 2.7.1.4). Catalysed by fructokinase: iolC_1 (Mal65_39100).

[Modules complete in this genome]
- CMP-KDO biosynthesis, ribulose-5P => CMP-KDO (M00063)
- UDP-Glc biosynthesis, Glc => UDP-Glc (M00549)
- UDP-Gal biosynthesis, Gal => UDP-Gal (M00554)
- GDP-L-Fuc biosynthesis, GDP-Man => GDP-L-Fuc (M01016)
- UDP-GlcA/GalA biosynthesis, UDP-Glc => UDP-GlcA => UDP-GalA (M00999)
- GDP-Man biosynthesis, Fru-6P => GDP-Man (M01000)
